Pathway: Carbon fixation pathways in prokaryotes - Microbulbifer sp. CNSA002
KEGG pathway mcns00720
Organism: Microbulbifer sp. CNSA002 (Prokaryotes > Bacteria > other Gammaproteobacteria > Microbulbifer)
Genes are placed on KEGG's reference pathway by orthology. The organism may not use every step.
Only part of this genome's gene assignments is listed here.
Class: Metabolism > Energy metabolism

## Phosphate acetyltransferase-acetate kinase pathway, acetyl-CoA => acetate (module M00579, complete in this genome)
Step 1: Acetyl-CoA <=> Acetyl phosphate. Acetyl-CoA + Orthophosphate <=> CoA + Acetyl phosphate (R00230, EC 2.3.1.8). Catalysed by phosphate acetyltransferase: pta (ACG1BZ_13430).
Step 2: Acetyl phosphate <=> Acetate. ATP + Acetate <=> ADP + Acetyl phosphate (R00315, EC 2.7.2.1). Catalysed by acetate kinase: ACG1BZ_13425.

## Reductive citrate cycle (Arnon-Buchanan cycle) (module M00173, partly present)
Step 1: Acetyl-CoA => Pyruvate. Reaction R01196 or R10866.
Step 2: Pyruvate => Phosphoenolpyruvate. ATP + Pyruvate + H2O <=> AMP + Phosphoenolpyruvate + Orthophosphate (R00199, EC 2.7.9.2). Catalysed by pyruvate, water dikinase: ppsA (ACG1BZ_13465).
Step 3: Phosphoenolpyruvate => Oxaloacetate. Orthophosphate + Oxaloacetate <=> H2O + Phosphoenolpyruvate + CO2 (R00345, EC 4.1.1.31). Catalysed by phosphoenolpyruvate carboxylase: ppc (ACG1BZ_01900).
Step 4: Oxaloacetate => (S)-Malate. (S)-Malate + NAD+ <=> Oxaloacetate + NADH + H+ (R00342, EC 1.1.1.37). Catalysed by malate dehydrogenase: ACG1BZ_13545.
Step 5: (S)-Malate <=> Fumarate. (S)-Malate <=> Fumarate + H2O (R01082, EC 4.2.1.2). Catalysed by fumarate hydratase, class I: ACG1BZ_05900; fumarate hydratase, class II: ACG1BZ_08020.
Step 6: Fumarate <=> Succinate. Quinone + Succinate <=> Hydroquinone + Fumarate (R02164, EC 1.3.5.1). Catalysed by succinate dehydrogenase flavoprotein subunit: sdhA (ACG1BZ_17785); succinate dehydrogenase iron-sulfur subunit: ACG1BZ_17780; succinate dehydrogenase membrane anchor subunit: sdhD (ACG1BZ_17790).
Step 7: Succinate => Succinyl-CoA. ATP + Succinate + CoA <=> ADP + Orthophosphate + Succinyl-CoA (R00405, EC 6.2.1.5). Catalysed by succinyl-CoA synthetase alpha subunit: sucD (ACG1BZ_17755); succinyl-CoA synthetase beta subunit: sucC (ACG1BZ_17760).
Step 8: Succinyl-CoA => 2-Oxoglutarate. Reaction R01197.
Step 9: 2-Oxoglutarate => Isocitrate. Isocitrate + NADP+ <=> 2-Oxoglutarate + CO2 + NADPH + H+ (R00267, EC 1.1.1.42). Catalysed by isocitrate dehydrogenase: icd (ACG1BZ_13245).
Step 10: Isocitrate => cis-Aconitate. Isocitrate <=> cis-Aconitate + H2O (R01900, EC 4.2.1.3). Catalysed by aconitate hydratase 2 / 2-methylisocitrate dehydratase: acnB (ACG1BZ_15170); aconitate hydratase A / 2-methylisocitrate dehydratase: ACG1BZ_05170.
Step 11: cis-Aconitate => Citrate. Citrate <=> cis-Aconitate + H2O (R01325, EC 4.2.1.3). Catalysed by aconitate hydratase 2 / 2-methylisocitrate dehydratase: acnB; aconitate hydratase A / 2-methylisocitrate dehydratase: ACG1BZ_05170.
Step 12: Citrate => (3S)-Citryl-CoA. Reaction R01322.
Step 13: (3S)-Citryl-CoA => Oxaloacetate + Acetyl-CoA. Reaction R00354.

## Further reactions
  Acetyl-CoA => Malonyl-CoA. ATP + Acetyl-CoA + HCO3- <=> ADP + Orthophosphate + Malonyl-CoA (R00742, EC 6.4.1.2). Catalysed by acetyl-CoA carboxylase, biotin carboxylase subunit: accC (ACG1BZ_02360); acetyl-CoA carboxylase carboxyl transferase subunit alpha: ACG1BZ_06320; acetyl-CoA carboxylase carboxyl transferase subunit beta: accD (ACG1BZ_06820); acetyl-CoA carboxylase biotin carboxyl carrier protein: accB (ACG1BZ_02365).
  Acetoacetyl-CoA => Acetyl-CoA. 2 Acetyl-CoA <=> CoA + Acetoacetyl-CoA (R00238, EC 2.3.1.9). Catalysed by acetyl-CoA C-acetyltransferase: ACG1BZ_18035, ACG1BZ_21510.
  10-Formyltetrahydrofolate => 5,10-Methenyltetrahydrofolate. 5,10-Methenyltetrahydrofolate + H2O <=> 10-Formyltetrahydrofolate + H+ (R01655, EC 3.5.4.9). Catalysed by methylenetetrahydrofolate dehydrogenase (NADP+) / methenyltetrahydrofolate cyclohydrolase: folD (ACG1BZ_15000).
  5,10-Methenyltetrahydrofolate => 5,10-Methylenetetrahydrofolate. 5,10-Methylenetetrahydrofolate + NADP+ <=> 5,10-Methenyltetrahydrofolate + NADPH (R01220, EC 1.5.1.5). Catalysed by methylenetetrahydrofolate dehydrogenase (NADP+) / methenyltetrahydrofolate cyclohydrolase: folD.
  5,10-Methylenetetrahydrofolate => 5-Methyltetrahydrofolate. 5-Methyltetrahydrofolate + NAD+ <=> 5,10-Methylenetetrahydrofolate + NADH + H+ (R07168, EC 1.5.1.54). Catalysed by methylenetetrahydrofolate reductase (NADH): metF (ACG1BZ_22590).
  Acetate => Acetyl-CoA. ATP + Acetate + CoA <=> AMP + Diphosphate + Acetyl-CoA (R00235, EC 6.2.1.1). Catalysed by acetyl-CoA synthetase: acs (ACG1BZ_01720).

## Modules complete in this genome
  Phosphate acetyltransferase-acetate kinase pathway, acetyl-CoA => acetate (M00579)
